Fructose and mannose metabolism in Bacillus anthracis (strain A0248)
Subsystem of Path2Models BMID000000141854, a genome-scale metabolic model of Bacillus anthracis (strain A0248). It holds 16 reactions and 12 genes.
The model assigns no subsystems; reactions are grouped by the KEGG pathway of their KEGG reaction, so a group may be only a fragment of its pathway. Arrows are two-way because the pipeline did not curate directions.

- D-fructofuranose 1,6-bisphosphate(4-) <=> D-glyceraldehyde 3-phosphate + glycerone phosphate in the intracellular. D-fructose-1,6-bisphosphate D-glyceraldehyde-3-phosphate-lyase (glycerone-phosphate-forming) (EC 4.1.2.13), encoded by BAA_2574 or BAA_5605.
- glycerone phosphate <=> D-glyceraldehyde 3-phosphate in the intracellular. D-glyceraldehyde-3-phosphate aldose-ketose-isomerase (EC 5.3.1.1), encoded by BAA_5396.
- D-glyceraldehyde + glycerone phosphate <=> D-fructofuranose 1-phosphate(2-) in the intracellular. D-Fructose 1-phosphate D-glyceraldehyde-3-phosphate-lyase (EC 4.1.2.13), encoded by BAA_2574 or BAA_5605.
- 2 H(+) + Protein histidine + D-fructofuranose 1-phosphate(2-) <=> beta-D-fructofuranose + Protein N(pi)-phospho-L-histidine in the intracellular. Protein-N(pai)-phosphohistidine:sugar N(pai)-phosphotransferase (EC 2.7.1.69), encoded by BAA_3869.
- H(+) + ADP + beta-D-fructofuranose 6-phosphate(2-) <=> beta-D-fructofuranose + ATP in the intracellular. ATP:D-fructose 6-phosphotransferase (EC 2.7.1.1, 2.7.1.4), encoded by BAA_0860.
- H(+) + ADP + D-fructofuranose 1-phosphate(2-) <=> beta-D-fructofuranose + ATP in the intracellular. ATP:D-fructose 1-phosphotransferase (EC 2.7.1.3), encoded by BAA_3869.
- H(+) + D-fructofuranose 1,6-bisphosphate(4-) + ADP <=> ATP + D-fructofuranose 1-phosphate(2-) in the intracellular. ATP:D-fructose-1-phosphate 6-phosphotransferase (EC 2.7.1.56), encoded by BAA_3870.
- (S)-lactaldehyde + glycerone phosphate <=> L-fuculose 1-phosphate(2-) in the intracellular. L-Fuculose-1-phosphate lactaldehyde-lyase (EC 4.1.2.17), encoded by BAA_0405.
- H(+) + D-fructofuranose 1,6-bisphosphate(4-) + ADP <=> ATP + beta-D-fructofuranose 6-phosphate(2-) in the intracellular. ATP:D-fructose-6-phosphate 1-phosphotransferase (EC 2.7.1.11), encoded by BAA_4855 or BAA_5231 or BAA_5603.
- H2O + D-fructofuranose 1,6-bisphosphate(4-) <=> beta-D-fructofuranose 6-phosphate(2-) + phosphate in the intracellular. D-Fructose-1,6-bisphosphate 1-phosphohydrolase (EC 3.1.3.11), encoded by BAA_5231 or BAA_5603 or BAA_4855.
- H(+) + D-fructofuranose 1,6-bisphosphate(4-) + phosphate <=> diphosphate(3-) + beta-D-fructofuranose 6-phosphate(2-) in the intracellular. diphosphate:D-fructose-6-phosphate 1-phosphotransferase (EC 2.7.1.90), encoded by BAA_4855 or BAA_5231 or BAA_5603.
- H(+) + GTP + alpha-D-mannose 1-phosphate(2-) <=> diphosphate(3-) + GDP-alpha-D-mannose in the intracellular. GTP:alpha-D-mannose-1-phosphate guanylyltransferase (EC 2.7.7.13), encoded by BAA_4510.
- GDP(2-) + 1,4-beta-D-Mannan <=> 1,4-beta-D-Mannan + GDP-alpha-D-mannose in the intracellular. GDPmannose:mannan 1,4-beta-D-mannosyltransferase (EC 2.4.1.-), encoded by BAA_5700.
- mannan + GDP-alpha-D-mannose <=> mannan + GDP(2-) in the intracellular. R00887 (EC 2.4.1.-), encoded by BAA_5700.
- H(+) + GDP-alpha-D-mannose + phosphate <=> H(+) + GDP(2-) + alpha-D-mannose 1-phosphate(2-) in the intracellular. GDP:D-mannose-1-phosphate guanylyltransferase (EC 2.7.7.22), encoded by BAA_4510.
- alpha-D-mannose 1-phosphate(2-) <=> D-mannopyranose 6-phosphate(2-) in the intracellular. D-mannose 6-phosphate 1,6-phosphomutase (EC 5.4.2.8), encoded by BAA_4510.